One subsystem of Lactobacillus rhamnosus strain 526_LRHA (Tjmoutinho/Lactobacillus), a genome-scale metabolic model of Lacticaseibacillus rhamnosus: 12 reactions and 8 genes.
The model file names no subsystems; reactions are grouped by the subsystem or pathway that their identifiers have in BiGG, VMH, KEGG or MetaCyc, so a group may be only a fragment of its pathway.

1. ATP:L-glutamate 5-phosphotransferase, EC 2.7.2.11
   ATP + L-Glutamate ⇌ ADP + L-Glutamyl 5-phosphate  (cytosol)
   Genes: 47715__SBML_DOThSBML_DOT__peg_._1099

2. L-glutamate-5-semialdehyde:NADP+ 5-oxidoreductase (phosphorylating), EC 1.2.1.41
   NADPH + H+ + L-Glutamyl 5-phosphate → NADP + Phosphate + L-Glutamate5-semialdehyde  (cytosol)
   Genes: 47715__SBML_DOThSBML_DOT__peg_._1098

3. L-glutamate 5-semialdehyde dehydratase (spontaneous)
   L-Glutamate5-semialdehyde → H2O + H+ + 1-Pyrroline-5-carboxylate  (cytosol)

4. L-Proline:NADP+ 5-oxidoreductase, EC 1.5.1.2
   NADP + L-Proline ⇌ NADPH + 2 H+ + 1-Pyrroline-5-carboxylate  (cytosol)
   Genes: 47715__SBML_DOThSBML_DOT__peg_._979

5. L-Proline:NAD+ 5-oxidoreductase, EC 1.5.1.2
   NAD + L-Proline ⇌ NADH + 2 H+ + 1-Pyrroline-5-carboxylate  (cytosol)
   Genes: 47715__SBML_DOThSBML_DOT__peg_._979

6. L-Ornithine:2-oxo-acid aminotransferase, EC 2.6.1.13
   L-Glutamate + L-Glutamate5-semialdehyde → 2-Oxoglutarate + Ornithine  (cytosol)

7. L-ornithine carboxy-lyase (putrescine-forming), EC 4.1.1.17
   Ornithine + H+ → CO2 + Putrescine  (cytosol)
   Genes: 47715__SBML_DOThSBML_DOT__peg_._2232 or 47715__SBML_DOThSBML_DOT__peg_._274

8. L-Arginine:4-aminobutanoate amidinotransferase, EC 2.1.4.1
   L-Arginine + GABA ⇌ Ornithine + 4-Guanidinobutanoate  (cytosol)
   Genes: 47715__SBML_DOThSBML_DOT__peg_._2746

9. gamma-glutamyl-gamma aminobutyric acid dehydrogenase, EC 1.2.1.-
   H2O + NADP + gamma-glutamyl-gamma-butyraldehyde → NADPH + 2 H+ + gamma-Glutamyl-GABA  (cytosol)
   Genes: 47715__SBML_DOThSBML_DOT__peg_._278

10. 4-Guanidinobutanamide amidohydrolase, EC 3.5.1.4
   H2O + 4-Guanidinobutanamide → NH3 + 4-Guanidinobutanoate  (cytosol)
   Genes: 47715__SBML_DOThSBML_DOT__peg_._780

11. 4-aminobutanal:NAD+ 1-oxidoreductase, EC 1.2.1.-, 1.2.1.19, 1.2.1.3
   H2O + NAD + 4-Aminobutanal → NADH + 2 H+ + GABA  (cytosol)
   Genes: 47715__SBML_DOThSBML_DOT__peg_._278

12. rxn05126, EC 1.2.1.-
   H2O + NAD + gamma-glutamyl-gamma-butyraldehyde → NADH + 2 H+ + gamma-Glutamyl-GABA  (cytosol)
   Genes: 47715__SBML_DOThSBML_DOT__peg_._278

Genes: 47715__SBML_DOThSBML_DOT__peg_._1099, 47715__SBML_DOThSBML_DOT__peg_._2232, 47715__SBML_DOThSBML_DOT__peg_._274, 47715__SBML_DOThSBML_DOT__peg_._278, 47715__SBML_DOThSBML_DOT__peg_._780, 47715__SBML_DOThSBML_DOT__peg_._979, 47715__SBML_DOThSBML_DOT__peg_._2746, 47715__SBML_DOThSBML_DOT__peg_._1098

Subsystem: Arginine and proline metabolism